One subsystem of SRR9205720.asm1 (Gibbons-Lab/2021_microbiome_course_data), a genome-scale metabolic model of an organism or community that the file does not name: 9 reactions and 14 genes.
The model file names no subsystems; reactions are grouped by the subsystem or pathway that their identifiers have in BiGG, VMH, KEGG or MetaCyc, so a group may be only a fragment of its pathway.

- L-Alanine ⇌ D-Alanine in the cytosol. Alanine racemase (EC 5.1.1.1), encoded by k141_28_55 or k141_45_38.
- 2-Oxoglutarate + L-Alanine ⇌ L-Glutamate + Pyruvate in the cytosol. L-alanine transaminase (EC 2.6.1.2), encoded by k141_41_154 or k141_59_6 or k141_62_366.
- 2-Oxoglutarate + L-Aspartate ⇌ L-Glutamate + Oxaloacetate in the cytosol. Aspartate transaminase (EC 2.6.1.1), encoded by k141_41_154 or k141_59_6 or k141_62_366 or k141_69_343.
- L-Asparagine + H2O → L-Aspartate + Ammonium in the periplasm. L-asparaginase (EC 3.5.1.1, 3.5.1.38, 3.5.5.4), encoded by k141_4_410 or k141_69_80.
- L-Asparagine + H2O → L-Aspartate + Ammonium in the cytosol. L-asparaginase (EC 3.5.1.1, 3.5.1.38, 3.5.5.4), encoded by k141_20_15 or k141_4_410 or k141_69_80 or k141_93_5.
- L-Aspartate + ATP + L-Glutamine + H2O → AMP + L-Asparagine + L-Glutamate + H+ + Diphosphate in the cytosol. Asparagine synthase (glutamine-hydrolysing) (EC 6.3.5.4), encoded by k141_20_15 or k141_69_108.
- L-Aspartate + ATP + Ammonium → AMP + L-Asparagine + H+ + Diphosphate in the cytosol. Asparagine synthetase (EC 6.3.1.1, 6.3.5.4), encoded by k141_4_410 or k141_69_108 or k141_93_196.
- L-Aspartate + H2O + O2 → Hydrogen peroxide + Ammonium + Oxaloacetate in the cytosol. L-aspartate oxidase (EC 1.4.3.16, 1.4.3.2), encoded by k141_78_99.
- L-Aspartate → Fumarate + Ammonium in the cytosol. L-aspartase (EC 4.3.1.1), encoded by k141_4_412.

Subsystem: Alanine and Aspartate Metabolism